# 2-Oxocarboxylic acid metabolism - Neobacillus phoenicis
KEGG pathway npg01210
Organism: Neobacillus phoenicis (Prokaryotes > Bacteria > Bacilli > Neobacillus)
Projected from a reference pathway through KEGG orthologs, so not all of it need apply to this organism.
Only part of this genome's gene assignments is listed here.
Class: Pathway map

2-Oxocarboxylic acids, also called 2-oxo acids and alpha-keto acids, are the most elementary set of metabolites that includes pyruvate (2-oxopropanoate), 2-oxobutanoate, oxaloacetate (2-oxosuccinate) and 2-oxoglutarate. This diagram illustrates the architecture of chain extension and modification reaction modules for 2-oxocarboxylic acids. The chain extension module RM001 is a tricarboxylic pathway where acetyl-CoA derived carbon is used to extend the chain length by one. The chain modification modules RM002 (including RM032) and RM033, together with a reductive amination step (RC00006 or RC00036), generate basic and branched-chain amino acids, respectively. The modification module RM030 is used in the biosynthesis of glucosinolates, a class of plant secondary metabolites, for conversion to oxime followed by addition of thio-glucose moiety. Furthermore, the chain extension from 2-oxoadipate to 2-oxosuberate is followed by coenzyme B biosynthesis in methonogenic archaea.

Citrate cycle, first carbon oxidation, oxaloacetate => 2-oxoglutarate (module M00010, complete in this genome)
(1) Oxaloacetate + Acetyl-CoA => Citrate. Citrate + CoA <=> Acetyl-CoA + H2O + Oxaloacetate (R00351, EC 2.3.3.5). Catalysed by 2-methylcitrate synthase: citZ (AA0X95_09640).
(2) Citrate => Isocitrate. Reaction R01325 then R01900 or R01324.
(3) Isocitrate => 2-Oxoglutarate. Isocitrate + NADP+ <=> Oxalosuccinate + NADPH + H+ (R01899, EC 1.1.1.42). Catalysed by isocitrate dehydrogenase: icd (AA0X95_09645). Then: Oxalosuccinate <=> 2-Oxoglutarate + CO2 (R00268, EC 1.1.1.42). Catalysed by isocitrate dehydrogenase: icd. Alternatively: Isocitrate + NADP+ <=> 2-Oxoglutarate + CO2 + NADPH + H+ (R00267, EC 1.1.1.42). Catalysed by isocitrate dehydrogenase: icd.

Further reactions
  2-Oxoglutarate => Succinyl-CoA. 2-Oxoglutarate + CoA + NAD+ <=> Succinyl-CoA + CO2 + NADH + H+ (R08549, EC 1.2.1.105). Catalysed by dihydrolipoyl dehydrogenase: lpdA (AA0X95_11475), lpdA (AA0X95_21885).
  2-Oxoadipate => Glutaryl-CoA. 2-Oxoadipate + CoA + NAD+ <=> Glutaryl-CoA + CO2 + NADH + H+ (R01933, EC 1.2.1.-). Catalysed by dihydrolipoyl dehydrogenase: lpdA.
  Pyruvate => Acetyl-CoA. Pyruvate + CoA + NAD+ <=> Acetyl-CoA + CO2 + NADH + H+ (R00209, EC 1.2.1.104). Catalysed by dihydrolipoyl dehydrogenase: lpdA.
  3-Methyl-2-oxobutanoic acid => 2-Methylpropanoyl-CoA. 3-Methyl-2-oxobutanoic acid + CoA + NAD+ <=> 2-Methylpropanoyl-CoA + CO2 + NADH + H+ (R01210, EC 1.2.1.25). Catalysed by dihydrolipoyl dehydrogenase: lpdA.
  (S)-3-Methyl-2-oxopentanoic acid => (S)-2-Methylbutanoyl-CoA. (S)-3-Methyl-2-oxopentanoic acid + CoA + NAD+ <=> (S)-2-Methylbutanoyl-CoA + CO2 + NADH + H+ (R03171, EC 1.2.1.25). Catalysed by dihydrolipoyl dehydrogenase: lpdA.
  4-Methyl-2-oxopentanoate => 3-Methylbutanoyl-CoA. 4-Methyl-2-oxopentanoate + CoA + NAD+ <=> 3-Methylbutanoyl-CoA + CO2 + NADH + H+ (R01651, EC 1.2.1.25). Catalysed by dihydrolipoyl dehydrogenase: lpdA.

Modules complete in this genome
  Citrate cycle, first carbon oxidation, oxaloacetate => 2-oxoglutarate (M00010)
